Path2Models BMID000000141052: Biosynthesis of ansamycins
Organism: Escherichia coli (strain ATCC 55124 / KO11)
1 reaction and 2 genes.
The model assigns no subsystems; reactions are grouped by the KEGG pathway of their KEGG reaction, so a group may be only a fragment of its pathway. Arrows are two-way because the pipeline did not curate directions.

1. sedoheptulose-7-phosphate:D-glyceraldehyde-3-phosphate glycolaldehydetransferase (MNXR60191_i), EC 2.2.1.-, 2.2.1.1
   sedoheptulose 7-phosphate(2-) + 1-deoxy-1-imino-D-erythrose 4-phosphate <-> 3-amino-3-deoxy-D-fructose 6-phosphate + D-ribose 5-phosphate  (intracellular)
   Genes: EKO11_0792 or EKO11_1273